Phosphatidylcholine/Phosphatidylethanolamine Biosynthesis PC(i-17:0/18:3(9Z,12Z,15Z)) | PE(i-17:0/18:3(9Z,12Z,15Z)) (SMP0100190, PW101217)

Organism: Caenorhabditis elegans
Category: Metabolite Pathway / Metabolic

Steps:
1. Ethanolamine + Adenosine triphosphate => Adenosine diphosphate + Hydrogen Ion + O-Phosphoethanolamine; catalysed by Putative choline kinase B3 (ckb-3); EC 2.7.1.82
2. Cytidine triphosphate + O-Phosphoethanolamine => CDP-Ethanolamine + Pyrophosphate; catalysed by Phosphocholine CYtidylylTransferase (pcyt-2.1); EC 2.7.7.14
3. CDP-Ethanolamine + DG(i-17:0/18:3(9Z,12Z,15Z)/0:0) => Cytidine monophosphate + PE(i-17:0/18:3(9Z,12Z,15Z)); catalysed by Choline/EthanolaminePhosphoTransferase (cept-1)
4. Transport: PE(i-17:0/18:3(9Z,12Z,15Z)) [Endoplasmic Reticulum Membrane] => PE(i-17:0/18:3(9Z,12Z,15Z)) [Mitochondrial Inner Membrane]
5. Transport: PS(i-17:0/18:3(9Z,12Z,15Z)) [Endoplasmic Reticulum Membrane] => PS(i-17:0/18:3(9Z,12Z,15Z)) [Mitochondrial Inner Membrane]
6. PS(i-17:0/18:3(9Z,12Z,15Z)) => Carbon dioxide + PE(i-17:0/18:3(9Z,12Z,15Z)); catalysed by Phosphatidylserine decarboxylase proenzyme, mitochondrial (psd-1)
7. Choline + Adenosine triphosphate => Adenosine diphosphate + Phosphorylcholine; catalysed by Putative choline kinase B3 (ckb-3)
8. Cytidine triphosphate + Phosphorylcholine => CDP-Choline + Pyrophosphate; catalysed by Putative choline-phosphate cytidylyltransferase (pcyt-1); EC 2.7.7.15
9. CDP-Choline + DG(i-17:0/18:3(9Z,12Z,15Z)/0:0) => Cytidine monophosphate + Hydrogen Ion + PC(i-17:0/18:3(9Z,12Z,15Z)); catalysed by Choline/EthanolaminePhosphoTransferase (cept-1)
10. L-Serine + PC(i-17:0/18:3(9Z,12Z,15Z)) => Choline + PS(i-17:0/18:3(9Z,12Z,15Z)); catalysed by PhosphatidylSerine SYnthase (pssy-1); EC 2.7.8.-

Proteins:
PhosphatidylSerine SYnthase (pssy-1, Q09643); Phosphocholine CYtidylylTransferase (pcyt-2.1, X5LPX5); Putative choline-phosphate cytidylyltransferase (pcyt-1, P49583); Phosphatidylserine decarboxylase proenzyme, mitochondrial (psd-1, Q10949); Choline/EthanolaminePhosphoTransferase (cept-1, G5EC09); Putative choline kinase B3 (ckb-3, P46560)

Metabolites:
Adenosine diphosphate; Adenosine triphosphate; CDP-Choline; CDP-Ethanolamine; Carbon dioxide; Choline; Cytidine monophosphate; Cytidine triphosphate; DG(i-17:0/18:3(9Z,12Z,15Z)/0:0); Ethanolamine; Hydrogen Ion; L-Serine; O-Phosphoethanolamine; PC(i-17:0/18:3(9Z,12Z,15Z)); PE(i-17:0/18:3(9Z,12Z,15Z)); PS(i-17:0/18:3(9Z,12Z,15Z)); Phosphorylcholine; Pyrophosphate

Summary:
Phosphatidylcholines (PC) are a class of phospholipids that incorporate a phosphocholine headgroup into a diacylglycerol backbone. They are the most abundant phospholipid in eukaryotic cell membranes and has both structural and signalling roles. In eukaryotes, there exist two phosphatidylcholine biosynthesis pathways: the Kennedy pathway and the methylation pathway. The Kennedy pathway begins with the direct phosphorylation of free choline into phosphocholine followed by conversion into CDP-choline and subsequently phosphatidylcholine. It is the major synthesis route in animals. In the visualization, all enzymes that are dark green in colour are membrane-localized. The first reaction of the Kennedy pathway involves the cytosol-localized enzyme choline/ethanolamine kinase catalyzing the conversion of choline into phosphocholine. Second, choline-phosphate cytidylyltransferase, localized to the endoplasmic reticulum membrane, catalyzes the conversion of phosphocholine to CDP-choline. Last, choline/ethanolaminephosphotransferase catalyzes phosphatidylcholine biosynthesis from CDP-choline. It requires either magnesium or manganese ions as cofactors. A parallel Kennedy pathway forms phosphatidylethanolamine from ethanolamine. Phosphatidylethanolamines (PE) are a class of phospholipids that incorporate a phosphoric acid headgroup into a diacylglycerol backbone. They are the second most abundant phospholipid in eukaryotic cell membranes, and contrary to phosphatidylcholine, they are concentrated with phosphatidylserine in the cell membrane's inner leaflet. Phosphatidylethanolamine is also synthesized from phosphatidylserine at the mitochondrial inner membrane by phosphatidylserine decarboxylase. Phosphatidylserine, itself, is synthesized using a base-exchange reaction with phosphatidylcholine. This reaction is catalyzed by phosphatidylserine synthase which is located in the endoplasmic reticulum membrane.

References:
PMID 28978773, PMID 26121959, PMID 9851916, PMID 12758145